One subsystem of AGORA2 Enterococcus faecium E0688, a genome-scale metabolic model of Enterococcus faecium E0688, version 2.01: 18 reactions and 3 genes.

- L-alanyl-L-aspartate + H2O <=> L-alanine + L-aspartate in the cytosol. Hydrolysis of L-alanyl-L-aspartate (EC 3.4.11.23), encoded by OGM_RS09870 or OGM_RS10105 or OGM_RS13920.
- L-alanyl-L-glutamine + H2O <=> L-alanine + L-glutamine in the cytosol. Hydrolysis of L-alanyl-L-glutamine (EC 3.4.11.23), encoded by OGM_RS09870 or OGM_RS10105 or OGM_RS13920.
- L-alanyl-L-glutamate + H2O <=> L-alanine + L-glutamate in the cytosol. Hydrolysis of L-alanyl-L-glutamate (EC 3.4.11.23), encoded by OGM_RS09870 or OGM_RS10105 or OGM_RS13920.
- L-alanylglycine + H2O <=> L-alanine + Glycine in the cytosol. Hydrolysis of L-alanylglycine (EC 3.4.11.23), encoded by OGM_RS09870 or OGM_RS10105 or OGM_RS13920.
- L-alanyl-L-histidine + H2O <=> L-alanine + L-histidine in the cytosol. Hydrolysis of L-alanyl-L-histidine (EC 3.4.11.23), encoded by OGM_RS09870 or OGM_RS10105 or OGM_RS13920.
- L-alanyl-L-leucine + H2O <=> L-alanine + L-leucine in the cytosol. Hydrolysis of L-alanyl-L-leucine (EC 3.4.11.23), encoded by OGM_RS09870 or OGM_RS10105 or OGM_RS13920.
- L-alanyl-L-threonine + H2O <=> L-alanine + L-threonine in the cytosol. Hydrolysis of L-alanyl-L-threonine (EC 3.4.11.23), encoded by OGM_RS09870 or OGM_RS10105 or OGM_RS13920.
- H2O + L-methionyl-L-alanine <=> L-alanine + L-methionine in the cytosol. Hydrolysis of L-methionyl-L-alanine (EC 3.4.11.23), encoded by OGM_RS09870 or OGM_RS10105 or OGM_RS13920.
- Glycyl-L-methionine + H2O <=> Glycine + L-methionine in the cytosol. Hydrolysis of Glycyl-L-methionine (EC 3.4.11.23), encoded by OGM_RS09870 or OGM_RS10105 or OGM_RS13920.
- Glycyl-L-asparagine + H2O <=> L-asparagine + Glycine in the cytosol. Hydrolysis of Glycyl-L-asparagine (EC 3.4.11.23), encoded by OGM_RS09870 or OGM_RS10105 or OGM_RS13920.
- Glycyl-L-aspartate + H2O <=> L-aspartate + Glycine in the cytosol. Hydrolysis of Glycyl-L-aspartate (EC 3.4.11.23), encoded by OGM_RS09870 or OGM_RS10105 or OGM_RS13920.
- Glycyl-L-glutamine + H2O <=> L-glutamine + Glycine in the cytosol. Hydrolysis of Glycyl-L-glutamine (EC 3.4.11.23), encoded by OGM_RS09870 or OGM_RS10105 or OGM_RS13920.
- Glycyl-L-glutamate + H2O <=> L-glutamate + Glycine in the cytosol. Hydrolysis of Glycyl-L-glutamate (EC 3.4.11.23), encoded by OGM_RS09870 or OGM_RS10105 or OGM_RS13920.
- Glycylleucine + H2O <=> Glycine + L-leucine in the cytosol. Hydrolysis of Glycylleucine (EC 3.4.11.2), encoded by OGM_RS09870 or OGM_RS10105 or OGM_RS13920.
- Glycylphenylalanine + H2O <=> Glycine + L-phenylalanine in the cytosol. Hydrolysis of Glycylphenylalanine (EC 3.4.11.2), encoded by OGM_RS09870 or OGM_RS10105 or OGM_RS13920.
- Glycylproline + H2O <=> Glycine + L-proline in the cytosol. Hydrolysis of Prolylglycine (EC 3.4.13.18), encoded by OGM_RS09870 or OGM_RS10105 or OGM_RS13920.
- Glycyl-L-tyrosine + H2O <=> Glycine + L-tyrosine in the cytosol. Hydrolysis of Glycyl-L-tyrosine (EC 3.4.11.23), encoded by OGM_RS09870 or OGM_RS10105 or OGM_RS13920.
- Gly-Cys + H2O => L-cysteine + Glycine in the cytosol. Gly-Cys aminopeptidase, encoded by OGM_RS09870 or OGM_RS10105 or OGM_RS13920.

Subsystem: Peptide metabolism